Path2Models BMID000000142591: D-Glutamine and D-glutamate metabolism
Organism: Thermotoga maritima (strain ATCC 43589 / MSB8 / DSM 3109 / JCM 10099)
6 reactions and 8 genes.
The model assigns no subsystems; reactions are grouped by the KEGG pathway of their KEGG reaction, so a group may be only a fragment of its pathway. Arrows are two-way because the pipeline did not curate directions.

1. UDP-N-acetylmuramoyl-L-alanine:D-glutamate ligase(ADP-forming), EC 6.3.2.9
   H(+) + ADP + phosphate + UDP-N-acetylmuramoyl-L-alanyl-D-glutamate(4-) <-> UDP-N-acetylmuramoyl-L-alaninate(3-) + ATP + D-glutamate  (intracellular)
   Genes: MetaCyc_GC6P_247_MONOMER

2. glutamate racemase, EC 5.1.1.3
   L-glutamate <-> D-glutamate  (intracellular)

3. UDP-N-acetylmuramate:L-alanine ligase (ADP-forming), EC 6.3.2.8
   H(+) + UDP-N-acetylmuramoyl-L-alaninate(3-) + ADP + phosphate <-> ATP + L-alanine zwitterion + UDP-N-acetyl-alpha-D-muramate  (intracellular)
   Genes: MetaCyc_GC6P_244_MONOMER

4. L-Glutamine amidohydrolase, EC 1.4.1.13, 1.4.7.1, 3.5.1.2, 3.5.1.38, 4.3.3.6, 6.3.5.4, 6.3.5.5
   H2O + L-glutamine zwitterion <-> NH4(+) + L-glutamate  (intracellular)
   Genes: MetaCyc_GC6P_411_MONOMER or MetaCyc_GC6P_493_MONOMER or MetaCyc_GC6P_581_MONOMER or MetaCyc_GC6P_1087_MONOMER or MetaCyc_GC6P_582_MONOMER

5. L-Glutamate:NADP+ oxidoreductase (deaminating), EC 1.4.1.13, 1.4.1.2, 1.4.1.3, 1.4.1.4
   H2O + NADP(+) + L-glutamate <-> H(+) + NH4(+) + 2-oxoglutarate + NADPH  (intracellular)
   Genes: MetaCyc_GC6P_411_MONOMER or MetaCyc_GC6P_1087_MONOMER or MetaCyc_GC6P_1044_MONOMER

6. L-glutamate:NAD+ oxidoreductase (deaminating), EC 1.4.1.2, 1.4.1.3, 1.4.1.4
   H2O + NAD(+) + L-glutamate <-> H(+) + NADH(2-) + NH4(+) + 2-oxoglutarate  (intracellular)